AGORA2 Lactococcus lactis subsp cremoris SK11: Glutamate metabolism
Organism: Lactococcus lactis subsp cremoris SK11
4 reactions and 6 genes.
Reactions are grouped by the subsystem they have in other AGORA2 strains.

1. glutamate racemase (GLUR), EC 5.1.1.3
   D-Glutamate <=> L-glutamate  (cytoplasm)
   Genes: LACR_RS06755

2. Glutamine Synthetase (GLNS), EC 6.3.1.2
   ATP + L-glutamate + Ammonium => ADP + L-glutamine + proton + hydrogenphosphate  (cytoplasm)
   Genes: LACR_RS03725 or LACR_RS12155

3. L-Glutamate:NADP+ oxidoreductase (transaminating) (GLUOX), EC 1.4.1.13
   2 L-glutamate + Nicotinamide adenine dinucleotide phosphate <=> 2-Oxoglutarate + L-glutamine + proton + Nicotinamide adenine dinucleotide phosphate - reduced  (cytoplasm)
   Genes: (LACR_RS06775 or LACR_RS09695) and LACR_RS06770

4. 1-pyrroline-5-carboxylate dehydrogenase (P5CD), EC 1.5.1.12
   1-Pyrroline-5-carboxylate + 2 Water + Nicotinamide adenine dinucleotide => L-glutamate + proton + Nicotinamide adenine dinucleotide - reduced  (cytoplasm)